# Microbial metabolism in diverse environments - Kibdelosporangium phytohabitans (part 3 of 3)
KEGG pathway kphy01120
Organism: Kibdelosporangium phytohabitans (Prokaryotes > Bacteria > Actinomycetota > Kibdelosporangium)
The steps and any description are KEGG's general ones. This genome's genes are matched to them by orthology.

## Further reactions
- Androstenedione <=> Androsta-1,4-diene-3,17-dione. Androstenedione + Acceptor <=> Androsta-1,4-diene-3,17-dione + Reduced acceptor (R09884, EC 1.3.99.4). Catalysed by 3-oxosteroid 1-dehydrogenase: AOZ06_42840, AOZ06_47560.
- Androsta-1,4-diene-3,17-dione <=> 9alpha-Hydroxyandrosta-1,4-diene-3,17-dione. Androsta-1,4-diene-3,17-dione + 2 Reduced ferredoxin + 2 H+ + Oxygen <=> 9alpha-Hydroxyandrosta-1,4-diene-3,17-dione + 2 Oxidized ferredoxin + H2O (R09860, EC 1.14.15.30). Catalysed by 3-ketosteroid 9alpha-monooxygenase subunit A: AOZ06_42845; 3-ketosteroid 9alpha-monooxygenase subunit B: AOZ06_42855.
- 3-Hydroxy-9,10-secoandrosta-1,3,5(10)-triene-9,17-dione <=> 3,4-Dihydroxy-9,10-secoandrosta-1,3,5(10)-triene-9,17-dione. 3-Hydroxy-9,10-secoandrosta-1,3,5(10)-triene-9,17-dione + Reduced FMN + Oxygen <=> 3,4-Dihydroxy-9,10-secoandrosta-1,3,5(10)-triene-9,17-dione + FMN + H2O (R09819, EC 1.14.14.12). Catalysed by 3-hydroxy-9,10-secoandrosta-1,3,5(10)-triene-9,17-dione monooxygenase: AOZ06_29015, AOZ06_31145, AOZ06_42790.
- 3,4-Dihydroxy-9,10-secoandrosta-1,3,5(10)-triene-9,17-dione <=> 3-Hydroxy-5,9,17-trioxo-4,5:9,10-disecoandrosta-1(10),2-dien-4-oate. 3,4-Dihydroxy-9,10-secoandrosta-1,3,5(10)-triene-9,17-dione + Oxygen <=> 3-Hydroxy-5,9,17-trioxo-4,5:9,10-disecoandrosta-1(10),2-dien-4-oate (R04597, EC 1.13.11.25). Catalysed by 3,4-dihydroxy-9,10-secoandrosta-1,3,5(10)-triene-9,17-dione 4,5-dioxygenase: AOZ06_42780.
- Links 3-Hydroxy-5,9,17-trioxo-4,5:9,10-disecoandrosta-1(10),2-dien-4-oate and 3-[(3aS,4S,7aS)-7a-Methyl-1,5-dioxo-octahydro-1H-inden-4-yl]propanoate. 3-Hydroxy-5,9,17-trioxo-4,5:9,10-disecoandrosta-1(10),2-dien-4-oate + H2O <=> 3-[(3aS,4S,7aS)-7a-Methyl-1,5-dioxo-octahydro-1H-inden-4-yl]propanoate + (2Z,4Z)-2-Hydroxyhexa-2,4-dienoate (R09883, EC 3.7.1.17). Catalysed by 4,5:9,10-diseco-3-hydroxy-5,9,17-trioxoandrosta-1(10),2-diene-4-oate hydrolase: AOZ06_42785.
- 3-[(3aS,4S,7aS)-7a-Methyl-1,5-dioxo-octahydro-1H-inden-4-yl]propanoate <=> 3-[(3aS,4S,7aS)-7a-Methyl-1,5-dioxo-octahydro-1H-inden-4-yl]propanoyl-CoA. ATP + 3-[(3aS,4S,7aS)-7a-Methyl-1,5-dioxo-octahydro-1H-inden-4-yl]propanoate + CoA <=> AMP + Diphosphate + 3-[(3aS,4S,7aS)-7a-Methyl-1,5-dioxo-octahydro-1H-inden-4-yl]propanoyl-CoA (R10769, EC 6.2.1.41). Catalysed by HIP---CoA ligase: AOZ06_42705.
- 3-[(3aS,4S,7aS)-7a-Methyl-1,5-dioxo-octahydro-1H-inden-4-yl]propanoyl-CoA <=> 3-[(3aS,4S,5R,7aS)-5-Hydroxy-7a-methyl-1-oxooctahydro-1H-inden-4-yl]propanoyl-CoA (R13475, EC 1.1.-.-). Catalysed by hydroxylacyl dehydrogenase: AOZ06_42695.
- L-Rhamnose <=> L-Rhamnulose (R02437, EC 5.3.1.14). Catalysed by L-rhamnose isomerase / sugar isomerase: AOZ06_20890.
- L-Rhamnulose <=> L-Rhamnulose 1-phosphate. ATP + L-Rhamnulose <=> ADP + L-Rhamnulose 1-phosphate (R03014, EC 2.7.1.5). Catalysed by rhamnulokinase: AOZ06_20880.
- (4R,7R)-4-Isopropenyl-7-methyl-2-oxo-oxepanone <=> (3R)-6-Hydroxy-3-isopropenyl-heptanoate. (4R,7R)-4-Isopropenyl-7-methyl-2-oxo-oxepanone + H2O <=> (3R)-6-Hydroxy-3-isopropenyl-heptanoate (R06390, EC 3.1.1.83). Catalysed by epsilon-lactone hydrolase: AOZ06_20140, AOZ06_24390, AOZ06_52000, AOZ06_52010.
- epsilon-Caprolactone <=> 6-Hydroxyhexanoic acid. epsilon-Caprolactone + H2O <=> 6-Hydroxyhexanoic acid (R03751, EC 3.1.1.17, 3.1.1.83). Catalysed by gluconolactonase: AOZ06_30795; epsilon-lactone hydrolase: AOZ06_20140, AOZ06_24390, AOZ06_52000, AOZ06_52010.
- N-Succinyl-LL-2,6-diaminoheptanedioate <=> LL-2,6-Diaminoheptanedioate. N-Succinyl-LL-2,6-diaminoheptanedioate + H2O <=> Succinate + LL-2,6-Diaminoheptanedioate (R02734, EC 3.5.1.18). Catalysed by succinyl-diaminopimelate desuccinylase: AOZ06_05420, AOZ06_06685, AOZ06_33865.
- LL-2,6-Diaminoheptanedioate <=> meso-2,6-Diaminoheptanedioate (R02735, EC 5.1.1.7). Catalysed by diaminopimelate epimerase: AOZ06_14145.
- meso-2,6-Diaminoheptanedioate <=> L-Lysine. meso-2,6-Diaminoheptanedioate <=> L-Lysine + CO2 (R00451, EC 4.1.1.20). Catalysed by diaminopimelate decarboxylase: AOZ06_29275, AOZ06_29810, AOZ06_46510, AOZ06_51260.
- L-Fucose <=> L-Fuculose (R03163, EC 5.3.1.25, 5.3.1.3). Catalysed by L-fucose/D-arabinose isomerase: AOZ06_41080.
- 2-Carboxy-2,5-dihydro-5-oxofuran-2-acetate <=> 3-Carboxy-cis,cis-muconate (R03307, EC 5.5.1.2). Catalysed by 3-carboxy-cis,cis-muconate cycloisomerase: AOZ06_42395.
- 2-Carboxy-2,5-dihydro-5-oxofuran-2-acetate <=> 2-Oxo-2,3-dihydrofuran-5-acetate. 2-Carboxy-2,5-dihydro-5-oxofuran-2-acetate <=> 2-Oxo-2,3-dihydrofuran-5-acetate + CO2 (R03470, EC 4.1.1.44). Catalysed by 4-carboxymuconolactone decarboxylase: AOZ06_27125, AOZ06_38210, AOZ06_47270.
- D-Allose 6-phosphate <=> D-Allulose 6-phosphate (R09030, EC 5.3.1.6). Catalysed by ribose 5-phosphate isomerase B: AOZ06_01315, AOZ06_11340.
- 3-Hydroxy-3-(4-methylpent-3-en-1-yl)glutaryl-CoA <=> 7-Methyl-3-oxo-6-octenoyl-CoA. 3-Hydroxy-3-(4-methylpent-3-en-1-yl)glutaryl-CoA <=> 7-Methyl-3-oxo-6-octenoyl-CoA + Acetate (R08090, EC 4.1.3.4). Catalysed by hydroxymethylglutaryl-CoA lyase: AOZ06_30290, AOZ06_48350.
- 7-Methyl-3-oxo-6-octenoyl-CoA <=> 5-Methylhex-4-enoyl-CoA + Acetyl-CoA. 7-Methyl-3-oxo-6-octenoyl-CoA + CoA <=> 5-Methylhex-4-enoyl-CoA + Acetyl-CoA (R08091, EC 2.3.1.16). Catalysed by acetyl-CoA acyltransferase: AOZ06_42525, AOZ06_42685, AOZ06_08790, AOZ06_14785, AOZ06_36575.
- (2E)-5-Methylhexa-2,4-dienoyl-CoA <=> 3-Hydroxy-5-methylhex-4-enoyl-CoA. (2E)-5-Methylhexa-2,4-dienoyl-CoA + H2O <=> 3-Hydroxy-5-methylhex-4-enoyl-CoA (R08093, EC 4.2.1.17). Catalysed by enoyl-CoA hydratase: AOZ06_45830, AOZ06_50170; 3-hydroxyacyl-CoA dehydrogenase / enoyl-CoA hydratase / 3-hydroxybutyryl-CoA epimerase: AOZ06_15185.
- 3-Hydroxy-5-methylhex-4-enoyl-CoA <=> 5-Methyl-3-oxo-4-hexenoyl-CoA. 3-Hydroxy-5-methylhex-4-enoyl-CoA + NAD+ <=> 5-Methyl-3-oxo-4-hexenoyl-CoA + NADH + H+ (R08094, EC 1.1.1.35). Catalysed by 3-hydroxyacyl-CoA dehydrogenase / enoyl-CoA hydratase / 3-hydroxybutyryl-CoA epimerase: AOZ06_15185.
- 5-Methyl-3-oxo-4-hexenoyl-CoA <=> 3-Methylcrotonyl-CoA. 5-Methyl-3-oxo-4-hexenoyl-CoA + CoA <=> 3-Methylcrotonyl-CoA + Acetyl-CoA (R08095, EC 2.3.1.16). Catalysed by acetyl-CoA acyltransferase: AOZ06_42525, AOZ06_42685, AOZ06_08790, AOZ06_14785, AOZ06_36575.
- 4-Hydroxyphenylglyoxylate <=> 4-Hydroxybenzaldehyde. 4-Hydroxyphenylglyoxylate <=> 4-Hydroxybenzaldehyde + CO2 (R02672, EC 4.1.1.7). Catalysed by benzoylformate decarboxylase: AOZ06_21820, AOZ06_31410.
- 2-Chloromaleylacetate <=> 2-Maleylacetate. 2-Chloromaleylacetate + NADH <=> 2-Maleylacetate + NAD+ + Cl- (R05355, EC 1.3.1.32). Catalysed by maleylacetate reductase: AOZ06_37210.
- O-Phospho-L-serine <=> 3-Phosphonooxypyruvate. O-Phospho-L-serine + 2-Oxoglutarate <=> 3-Phosphonooxypyruvate + L-Glutamate (R04173, EC 2.6.1.52). Catalysed by phosphoserine aminotransferase: AOZ06_03255.
- 2,3,4,5-Tetrahydrodipicolinate <=> (2S,4S)-4-Hydroxy-2,3,4,5-tetrahydrodipicolinate. 2,3,4,5-Tetrahydrodipicolinate + NAD+ + H2O <=> (2S,4S)-4-Hydroxy-2,3,4,5-tetrahydrodipicolinate + NADH + H+ (R04198, EC 1.17.1.8). Catalysed by 4-hydroxy-tetrahydrodipicolinate reductase: AOZ06_44140.
- 2,3,4,5-Tetrahydrodipicolinate <=> (2S,4S)-4-Hydroxy-2,3,4,5-tetrahydrodipicolinate. 2,3,4,5-Tetrahydrodipicolinate + NADP+ + H2O <=> (2S,4S)-4-Hydroxy-2,3,4,5-tetrahydrodipicolinate + NADPH + H+ (R04199, EC 1.17.1.8). Catalysed by 4-hydroxy-tetrahydrodipicolinate reductase: AOZ06_44140.
- 3-Chloro-cis,cis-muconate <=> Protoanemonin. 3-Chloro-cis,cis-muconate <=> Protoanemonin + Hydrochloric acid + CO2 (R05390, EC 5.5.1.1). Catalysed by muconate cycloisomerase: AOZ06_10800.
- Protoanemonin <=> cis-Acetylacrylate. Protoanemonin + H2O <=> cis-Acetylacrylate (R05510, EC 3.1.1.45). Catalysed by carboxymethylenebutenolidase: AOZ06_01120, AOZ06_09365, AOZ06_28970, AOZ06_31380, AOZ06_37335, AOZ06_43950.
- 2-Bromomaleylacetate <=> 2-Maleylacetate. 2-Bromomaleylacetate + NADH + H+ <=> 2-Maleylacetate + NAD+ + Bromide (R07781, EC 1.3.1.32). Catalysed by maleylacetate reductase: AOZ06_37210.
- 2,3,4,5-Tetrahydrodipicolinate <=> N-Succinyl-2-L-amino-6-oxoheptanedioate. Succinyl-CoA + 2,3,4,5-Tetrahydrodipicolinate + H2O <=> CoA + N-Succinyl-2-L-amino-6-oxoheptanedioate (R04365, EC 2.3.1.117). Catalysed by 2,3,4,5-tetrahydropyridine-2,6-dicarboxylate N-succinyltransferase: AOZ06_06670.
- N-Succinyl-LL-2,6-diaminoheptanedioate <=> N-Succinyl-2-L-amino-6-oxoheptanedioate. N-Succinyl-LL-2,6-diaminoheptanedioate + 2-Oxoglutarate <=> N-Succinyl-2-L-amino-6-oxoheptanedioate + L-Glutamate (R04475, EC 2.6.1.17). Catalysed by acetylornithine/N-succinyldiaminopimelate aminotransferase: AOZ06_15345; N-succinyldiaminopimelate aminotransferase: AOZ06_50760.
- 4-Carboxy-4-hydroxy-2-oxoadipate <=> (1E,3E)-4-Hydroxybuta-1,3-diene-1,2,4-tricarboxylate. 4-Carboxy-4-hydroxy-2-oxoadipate <=> (1E)-4-Oxobut-1-ene-1,2,4-tricarboxylate + H2O (R04478, EC 4.2.1.83). Catalysed by 4-oxalmesaconate hydratase: AOZ06_39985.
- cis-4-Carboxymethylenebut-2-en-4-olide <=> 2-Maleylacetate. cis-4-Carboxymethylenebut-2-en-4-olide + H2O <=> 2-Maleylacetate (R03893, EC 3.1.1.45). Catalysed by carboxymethylenebutenolidase: AOZ06_01120, AOZ06_09365, AOZ06_28970, AOZ06_31380, AOZ06_37335, AOZ06_43950.
- 3-Sulfocatechol <=> 2-Hydroxymuconate. 3-Sulfocatechol + Oxygen + H2O <=> 2-Hydroxymuconate + Sulfite (R07795, EC 1.13.11.2). Catalysed by catechol 2,3-dioxygenase: AOZ06_28925.
- Ethanol <=> Acetaldehyde. Ethanol + 2 Ferricytochrome c <=> 2 Ferrocytochrome c + Acetaldehyde + 2 H+ (R05198, EC 1.1.2.8). Catalysed by alcohol dehydrogenase (cytochrome c): AOZ06_30965.
- 1,2-Dichloroethane <=> 2-Chloroethanol. 1,2-Dichloroethane + H2O <=> 2-Chloroethanol + Hydrochloric acid (R05284, EC 3.8.1.5). Catalysed by haloalkane dehalogenase: AOZ06_18990.
- 2-Chloroethanol <=> Chloroacetaldehyde. 2-Chloroethanol + 2 Ferricytochrome c <=> Chloroacetaldehyde + 2 Ferrocytochrome c + 2 H+ (R05285, EC 1.1.2.8). Catalysed by alcohol dehydrogenase (cytochrome c): AOZ06_30965.
- Chloroacetaldehyde <=> Chloroacetic acid. Chloroacetaldehyde + NAD+ + H2O <=> Chloroacetic acid + NADH + H+ (R05286, EC 1.2.1.3). Catalysed by aldehyde dehydrogenase (NAD+): AOZ06_11325, AOZ06_48655.
- Chloroacetic acid <=> Glycolate. Chloroacetic acid + H2O <=> Glycolate + Hydrochloric acid (R05287, EC 3.8.1.3). Catalysed by haloacetate dehalogenase: AOZ06_18530, AOZ06_39255, AOZ06_46360.
- 4-Methylmuconolactone <=> 3-Methyl-cis,cis-hexadienedioate (R05300, EC 5.5.1.1). Catalysed by muconate cycloisomerase: AOZ06_10800.
- trans-1,3-Dichloropropene <=> trans-3-Chloro-2-propene-1-ol. trans-1,3-Dichloropropene + H2O <=> trans-3-Chloro-2-propene-1-ol + Hydrochloric acid (R05367, EC 3.8.1.5). Catalysed by haloalkane dehalogenase: AOZ06_18990.
- trans-3-Chloro-2-propene-1-ol <=> trans-3-Chloroallyl aldehyde. trans-3-Chloro-2-propene-1-ol + NAD+ <=> trans-3-Chloroallyl aldehyde + NADH + H+ (R05233, EC 1.1.1.1). Catalysed by S-(hydroxymethyl)glutathione dehydrogenase / alcohol dehydrogenase: AOZ06_30240, AOZ06_47525; alcohol dehydrogenase, propanol-preferring: AOZ06_27200.
- trans-3-Chloroallyl aldehyde <=> trans-3-Chloroacrylic acid. trans-3-Chloroallyl aldehyde + H2O <=> trans-3-Chloroacrylic acid + 2 H+ (R05237, EC 1.2.1.3). Catalysed by aldehyde dehydrogenase (NAD+): AOZ06_11325, AOZ06_48655.
- cis-1,3-Dichloropropene <=> cis-3-Chloro-2-propene-1-ol. cis-1,3-Dichloropropene + H2O <=> cis-3-Chloro-2-propene-1-ol + Hydrochloric acid (R05368, EC 3.8.1.5). Catalysed by haloalkane dehalogenase: AOZ06_18990.
- cis-3-Chloro-2-propene-1-ol <=> cis-3-Chloroallyl aldehyde. cis-3-Chloro-2-propene-1-ol + NAD+ <=> cis-3-Chloroallyl aldehyde + NADH + H+ (R05234, EC 1.1.1.1). Catalysed by S-(hydroxymethyl)glutathione dehydrogenase / alcohol dehydrogenase: AOZ06_30240, AOZ06_47525; alcohol dehydrogenase, propanol-preferring: AOZ06_27200.
- cis-3-Chloroallyl aldehyde <=> cis-3-Chloroacrylic acid. cis-3-Chloroallyl aldehyde + H2O <=> cis-3-Chloroacrylic acid + 2 H+ (R05238, EC 1.2.1.3). Catalysed by aldehyde dehydrogenase (NAD+): AOZ06_11325, AOZ06_48655.
- 1,3,4,6-Tetrachloro-1,4-cyclohexadiene <=> 2,4,5-Trichloro-2,5-cyclohexadiene-1-ol. 1,3,4,6-Tetrachloro-1,4-cyclohexadiene + H2O <=> 2,4,5-Trichloro-2,5-cyclohexadiene-1-ol + Hydrochloric acid (R05369, EC 3.8.1.5). Catalysed by haloalkane dehalogenase: AOZ06_18990.
- 2,4,5-Trichloro-2,5-cyclohexadiene-1-ol <=> 2,5-Dichloro-2,5-cyclohexadiene-1,4-diol. 2,4,5-Trichloro-2,5-cyclohexadiene-1-ol + H2O <=> 2,5-Dichloro-2,5-cyclohexadiene-1,4-diol + Hydrochloric acid (R05370, EC 3.8.1.5). Catalysed by haloalkane dehalogenase: AOZ06_18990.
- 2,4-Dichlorophenol <=> 3,5-Dichlorocatechol. 2,4-Dichlorophenol + Oxygen + NADPH + H+ <=> 3,5-Dichlorocatechol + NADP+ + H2O (R03997, EC 1.14.13.20). Catalysed by 2,4-dichlorophenol 6-monooxygenase: AOZ06_37215.
- 3-Vinylcatechol <=> 2-Hydroxy-6-oxoocta-2,4,7-trienoate. 3-Vinylcatechol + Oxygen <=> 2-Hydroxy-6-oxoocta-2,4,7-trienoate (R05404, EC 1.13.11.2). Catalysed by catechol 2,3-dioxygenase: AOZ06_28925.
- Benzoylacetyl-CoA <=> Benzoyl-CoA. Benzoylacetyl-CoA + CoA <=> Benzoyl-CoA + Acetyl-CoA (R05506, EC 2.3.1.16). Catalysed by acetyl-CoA acyltransferase: AOZ06_42525, AOZ06_42685, AOZ06_08790, AOZ06_14785, AOZ06_36575.
- 3-(3-Hydroxyphenyl)propanoic acid <=> 3-(2,3-Dihydroxyphenyl)propanoate. 3-(3-Hydroxyphenyl)propanoic acid + Oxygen + NADH + H+ <=> 3-(2,3-Dihydroxyphenyl)propanoate + H2O + NAD+ (R06786, EC 1.14.13.127). Catalysed by 3-(3-hydroxy-phenyl)propionate hydroxylase: AOZ06_18895, AOZ06_28145.
- Phenylpropanoate <=> cis-3-(Carboxy-ethyl)-3,5-cyclo-hexadiene-1,2-diol. Phenylpropanoate + Oxygen + NADH + H+ <=> cis-3-(Carboxy-ethyl)-3,5-cyclo-hexadiene-1,2-diol + NAD+ (R06782, EC 1.14.12.19). Catalysed by 3-phenylpropionate/trans-cinnamate dioxygenase ferredoxin reductase component: AOZ06_00360, AOZ06_13865; 3-phenylpropionate/trans-cinnamate dioxygenase ferredoxin component: AOZ06_00355, AOZ06_36175.
- 4-Chlorophenol <=> 4-Chlorocatechol. 4-Chlorophenol + Oxygen + NADPH + H+ <=> 4-Chlorocatechol + NADP+ + H2O (R05441, EC 1.14.13.20). Catalysed by 2,4-dichlorophenol 6-monooxygenase: AOZ06_37215.
- 4-Chlorocatechol <=> 5-Chloro-2-hydroxymuconic semialdehyde. 4-Chlorocatechol + Oxygen <=> 5-Chloro-2-hydroxymuconic semialdehyde (R05406, EC 1.13.11.2). Catalysed by catechol 2,3-dioxygenase: AOZ06_28925.
- cis-2-Chloro-4-carboxymethylenebut-2-en-1,4-olide <=> 2-Chloromaleylacetate. cis-2-Chloro-4-carboxymethylenebut-2-en-1,4-olide + H2O <=> 2-Chloromaleylacetate (R05511, EC 3.1.1.45). Catalysed by carboxymethylenebutenolidase: AOZ06_01120, AOZ06_09365, AOZ06_28970, AOZ06_31380, AOZ06_37335, AOZ06_43950.
- trans-4-Carboxymethylenebut-2-en-4-olide <=> 2-Maleylacetate. trans-4-Carboxymethylenebut-2-en-4-olide + H2O <=> 2-Maleylacetate (R06838, EC 3.1.1.45). Catalysed by carboxymethylenebutenolidase: AOZ06_01120, AOZ06_09365, AOZ06_28970, AOZ06_31380, AOZ06_37335, AOZ06_43950.
- Urea-1-carboxylate <=> CO2. Urea-1-carboxylate + H2O <=> 2 CO2 + 2 Ammonia (R00005, EC 3.5.1.54). Catalysed by allophanate hydrolase: AOZ06_22210.
- (4S,7R)-4-Isopropenyl-7-methyl-2-oxo-oxepanone <=> (3S)-6-Hydroxy-3-isopropenyl-heptanoate. (4S,7R)-4-Isopropenyl-7-methyl-2-oxo-oxepanone + H2O <=> (3S)-6-Hydroxy-3-isopropenyl-heptanoate (R06392, EC 3.1.1.83). Catalysed by epsilon-lactone hydrolase: AOZ06_20140, AOZ06_24390, AOZ06_52000, AOZ06_52010.
- 2,5-Dichloro-carboxymethylenebut-2-en-4-olide <=> 2,5-Dichloro-4-oxohex-2-enedioate. 2,5-Dichloro-carboxymethylenebut-2-en-4-olide + H2O <=> 2,5-Dichloro-4-oxohex-2-enedioate (R06835, EC 3.1.1.45). Catalysed by carboxymethylenebutenolidase: AOZ06_01120, AOZ06_09365, AOZ06_28970, AOZ06_31380, AOZ06_37335, AOZ06_43950.
- 2,5-Dichloro-4-oxohex-2-enedioate <=> 2-Chloro-3-oxoadipate. 2,5-Dichloro-4-oxohex-2-enedioate + 2 NADH + 2 H+ <=> 2-Chloro-3-oxoadipate + Hydrochloric acid + 2 NAD+ (R06848, EC 1.3.1.32). Catalysed by maleylacetate reductase: AOZ06_37210.
- 1-Hydroxymethylnaphthalene <=> 1-Naphthaldehyde. 1-Hydroxymethylnaphthalene + NAD+ <=> 1-Naphthaldehyde + NADH + H+ (R06917, EC 1.1.1.1). Catalysed by S-(hydroxymethyl)glutathione dehydrogenase / alcohol dehydrogenase: AOZ06_30240, AOZ06_47525; alcohol dehydrogenase, propanol-preferring: AOZ06_27200.
- (2-Naphthyl)methanol <=> 2-Naphthaldehyde. (2-Naphthyl)methanol + NAD+ <=> 2-Naphthaldehyde + NADH + H+ (R06927, EC 1.1.1.1). Catalysed by S-(hydroxymethyl)glutathione dehydrogenase / alcohol dehydrogenase: AOZ06_30240, AOZ06_47525; alcohol dehydrogenase, propanol-preferring: AOZ06_27200.
- Phenylacetonitrile <=> 2-Phenylacetamide. Phenylacetonitrile + H2O <=> 2-Phenylacetamide (R07854, EC 4.2.1.84). Catalysed by nitrile hydratase subunit alpha: AOZ06_41875; nitrile hydratase subunit beta: AOZ06_41880, AOZ06_41885.
- 2-Phenylacetamide <=> Phenylacetic acid. 2-Phenylacetamide + H2O <=> Phenylacetic acid + Ammonia (R02540, EC 3.5.1.4). Catalysed by amidase: AOZ06_07950, AOZ06_09355, AOZ06_09685, AOZ06_16700, AOZ06_17165, AOZ06_17685, AOZ06_29075, AOZ06_34505, amiE.
- alpha-Oxo-benzeneacetic acid <=> Benzaldehyde. alpha-Oxo-benzeneacetic acid <=> Benzaldehyde + CO2 (R01764, EC 4.1.1.7). Catalysed by benzoylformate decarboxylase: AOZ06_21820, AOZ06_31410.
- beta-1,2,3,4,5,6-Hexachlorocyclohexane <=> beta-2,3,4,5,6-Pentachlorocyclohexanol. beta-1,2,3,4,5,6-Hexachlorocyclohexane + H2O <=> beta-2,3,4,5,6-Pentachlorocyclohexanol + Hydrochloric acid (R07669, EC 3.8.1.5). Catalysed by haloalkane dehalogenase: AOZ06_18990.
- beta-2,3,4,5,6-Pentachlorocyclohexanol <=> beta-2,3,5,6-Tetrachloro-1,4-cyclohexanediol. beta-2,3,4,5,6-Pentachlorocyclohexanol + H2O <=> beta-2,3,5,6-Tetrachloro-1,4-cyclohexanediol + Hydrochloric acid (R07670, EC 3.8.1.5). Catalysed by haloalkane dehalogenase: AOZ06_18990.
- Bromoxynil <=> 3,5-Dibromo-4-hydroxybenzamide. Bromoxynil + H2O <=> 3,5-Dibromo-4-hydroxybenzamide (R07780, EC 4.2.1.84). Catalysed by nitrile hydratase subunit alpha: AOZ06_41875; nitrile hydratase subunit beta: AOZ06_41880, AOZ06_41885.
- Thiobenzamide <=> Thiobenzamide S-oxide. Thiobenzamide + Oxygen + NADPH + H+ <=> Thiobenzamide S-oxide + NADP+ + H2O (R07836, EC 1.14.13.-). Catalysed by monooxygenase: AOZ06_21575.
- Thiobenzamide S-oxide <=> Thiobenzamide S,S-dioxide. Thiobenzamide S-oxide + NADPH + H+ + Oxygen <=> Thiobenzamide S,S-dioxide + NADP+ + H2O (R07837, EC 1.14.13.-). Catalysed by monooxygenase: AOZ06_21575.
- Benzonitrile <=> Benzamide. Benzonitrile + H2O <=> Benzamide (R05596, EC 4.2.1.84). Catalysed by nitrile hydratase subunit alpha: AOZ06_41875; nitrile hydratase subunit beta: AOZ06_41880, AOZ06_41885.
- Benzamide <=> Benzoate. Benzamide + H2O <=> Benzoate + Ammonia (R05590, EC 3.5.1.4). Catalysed by amidase: AOZ06_07950, AOZ06_09355, AOZ06_09685, AOZ06_16700, AOZ06_17165, AOZ06_17685, AOZ06_29075, AOZ06_34505, amiE.
- 5-Fluoromuconolactone <=> 2-Maleylacetate. 5-Fluoromuconolactone + H2O <=> 2-Maleylacetate + Hydrofluoric acid (R08120, EC 3.1.1.45). Catalysed by carboxymethylenebutenolidase: AOZ06_01120, AOZ06_09365, AOZ06_28970, AOZ06_31380, AOZ06_37335, AOZ06_43950.
- 3-Fluoro-cis,cis-muconate <=> 4-Fluoromuconolactone (R08116, EC 5.5.1.1). Catalysed by muconate cycloisomerase: AOZ06_10800.
- 4-Fluoromuconolactone <=> 2-Maleylacetate. 4-Fluoromuconolactone + H2O <=> 2-Maleylacetate + Hydrofluoric acid (R08121, EC 3.1.1.45). Catalysed by carboxymethylenebutenolidase: AOZ06_01120, AOZ06_09365, AOZ06_28970, AOZ06_31380, AOZ06_37335, AOZ06_43950.
- L-Fucose <=> L-Fucono-1,5-lactone. L-Fucose + NAD+ <=> L-Fucono-1,5-lactone + NADH + H+ (R08926, EC 1.1.1.122). Catalysed by D-threo-aldose 1-dehydrogenase: AOZ06_34245, AOZ06_35495.
- L-Fucono-1,5-lactone <=> L-Fuconate. L-Fucono-1,5-lactone + H2O <=> L-Fuconate (R10689, EC 3.1.1.120). Catalysed by L-fucono-1,5-lactonase: AOZ06_35490.
- L-Fuconate <=> 2-Dehydro-3-deoxy-L-fuconate. L-Fuconate <=> 2-Dehydro-3-deoxy-L-fuconate + H2O (R03688, EC 4.2.1.68). Catalysed by L-fuconate dehydratase: AOZ06_35525.
- 2,3,5-Trichlorodienelactone <=> 2,3,5-Trichloromaleylacetate. 2,3,5-Trichlorodienelactone + H2O <=> 2,3,5-Trichloromaleylacetate (R09136, EC 3.1.1.45). Catalysed by carboxymethylenebutenolidase: AOZ06_01120, AOZ06_09365, AOZ06_28970, AOZ06_31380, AOZ06_37335, AOZ06_43950.
- 2,3,5-Trichloromaleylacetate <=> 2,4-Dichloro-3-oxoadipate. 2,3,5-Trichloromaleylacetate + 2 NADH + 2 H+ <=> 2,4-Dichloro-3-oxoadipate + 2 NAD+ + Hydrochloric acid (R09137, EC 1.3.1.32). Catalysed by maleylacetate reductase: AOZ06_37210.
- 2,3,5-Trichloromaleylacetate <=> 2,4-Dichloro-3-oxoadipate. 2,3,5-Trichloromaleylacetate + 2 NADPH + 2 H+ <=> 2,4-Dichloro-3-oxoadipate + 2 NADP+ + Hydrochloric acid (R09138, EC 1.3.1.32). Catalysed by maleylacetate reductase: AOZ06_37210.
- 3-Chloro-2-methyldienelactone <=> 3-Chloro-2-methylmaleylacetate. 3-Chloro-2-methyldienelactone + H2O <=> 3-Chloro-2-methylmaleylacetate (R09220, EC 3.1.1.45). Catalysed by carboxymethylenebutenolidase: AOZ06_01120, AOZ06_09365, AOZ06_28970, AOZ06_31380, AOZ06_37335, AOZ06_43950.
- 2-Chloro-5-methyl-cis-dienelactone <=> 2-Chloro-5-methylmaleylacetate. 2-Chloro-5-methyl-cis-dienelactone + H2O <=> 2-Chloro-5-methylmaleylacetate (R09222, EC 3.1.1.45). Catalysed by carboxymethylenebutenolidase: AOZ06_01120, AOZ06_09365, AOZ06_28970, AOZ06_31380, AOZ06_37335, AOZ06_43950.
- 2-Chloro-5-methylmaleylacetate <=> 5-Methylmaleylacetate. 2-Chloro-5-methylmaleylacetate + NADH + H+ <=> 5-Methylmaleylacetate + NAD+ + Hydrochloric acid (R09223, EC 1.3.1.32). Catalysed by maleylacetate reductase: AOZ06_37210.
- 5-Methylmaleylacetate <=> 2-Methyl-3-oxoadipate. 5-Methylmaleylacetate + NADH + H+ <=> 2-Methyl-3-oxoadipate + NAD+ (R09224, EC 1.3.1.32). Catalysed by maleylacetate reductase: AOZ06_37210.
- Gallate <=> 1,2,3-Trihydroxybenzene. Gallate <=> 1,2,3-Trihydroxybenzene + CO2 (R03247, EC 4.1.1.59). Catalysed by gallate decarboxylase subunit C: AOZ06_22080.
- 1D-chiro-Inositol <=> 1-Keto-D-chiro-inositol. 1D-chiro-Inositol + NAD+ <=> 1-Keto-D-chiro-inositol + NADH + H+ (R09951, EC 1.1.1.369). Catalysed by myo-inositol 2-dehydrogenase / D-chiro-inositol 1-dehydrogenase: AOZ06_51545.
- 5alpha-Androstane-3,17-dione <=> Androstenedione. 5alpha-Androstane-3,17-dione + Acceptor <=> Androstenedione + Reduced acceptor (R01834, EC 1.3.99.5). Catalysed by 3-oxo-5alpha-steroid 4-dehydrogenase: AOZ06_42835.
- 5-Androstene-3,17-dione <=> Androstenedione (R09955, EC 5.3.3.1). Catalysed by steroid Delta-isomerase: AOZ06_52295.
- Methanesulfonic acid <=> Sulfite. Methanesulfonic acid + Reduced FMN + Oxygen <=> FMN + Sulfite + H2O + Formaldehyde (R10206, EC 1.14.14.34, 1.14.14.5). Catalysed by FMN reductase: AOZ06_01455, AOZ06_07405, AOZ06_37740, AOZ06_43005; alkanesulfonate monooxygenase: AOZ06_51885.
- 2-Furoyl-CoA <=> S-(5-Hydroxy-2-furoyl)-CoA. 2-Furoyl-CoA + Acceptor + H2O <=> S-(5-Hydroxy-2-furoyl)-CoA + Reduced acceptor (R02987, EC 1.3.99.8). Catalysed by 2-furoyl-CoA dehydrogenase 2Fe-2S iron sulfur subunit: AOZ06_23895.
- 2-Aminoethylphosphonate <=> Phosphonoacetaldehyde. 2-Aminoethylphosphonate + Oxygen + H2O <=> Phosphonoacetaldehyde + Ammonia + Hydrogen peroxide (R13389, EC 1.5.3.27). Catalysed by 2-(methylaminoethyl)phosphonate oxidase: AOZ06_10615.
- 3,24-Dioxocholest-4-en-26-oyl-CoA <=> 3-Oxochol-4-en-24-oyl-CoA. 3,24-Dioxocholest-4-en-26-oyl-CoA + CoA <=> 3-Oxochol-4-en-24-oyl-CoA + Propanoyl-CoA (R13467, EC 2.3.1.16). Catalysed by acetyl-CoA acyltransferase: AOZ06_42525, AOZ06_42685, AOZ06_08790, AOZ06_14785, AOZ06_36575.
- 3-Oxochol-4-en-24-oyl-CoA <=> 3-Oxochol-4,22-dien-24-oyl-CoA. 3-Oxochol-4-en-24-oyl-CoA + Acceptor <=> 3-Oxochol-4,22-dien-24-oyl-CoA + Reduced acceptor (R13468, EC 1.3.99.-). Catalysed by 3-oxochol-4-en-24-oyl-CoA dehydrogenase: AOZ06_42895.
- (22S)-Hydroxy-3-oxochol-4-en-24-oyl-CoA <=> 3,22-Dioxochol-4-en-24-oyl-CoA. (22S)-Hydroxy-3-oxochol-4-en-24-oyl-CoA + NAD+ <=> 3,22-Dioxochol-4-en-24-oyl-CoA + NADH + H+ (R13470, EC 1.1.1.-). Catalysed by (22S)-hydroxy-3-oxochol-4-en-24-oyl-CoA dehydrogenase: fabG (AOZ06_42460).
- 3,22-Dioxochol-4-en-24-oyl-CoA <=> 3-Oxopregnene-20-carboxyl-CoA. 3,22-Dioxochol-4-en-24-oyl-CoA + CoA <=> 3-Oxopregnene-20-carboxyl-CoA + Acetyl-CoA (R13471, EC 2.3.1.16). Catalysed by acetyl-CoA acyltransferase: AOZ06_42525, AOZ06_42685, AOZ06_08790, AOZ06_14785, AOZ06_36575.
- 3-Oxo-4,17-pregnadiene-20-carboxyl-CoA <=> 17-Hydroxy-3-oxo-4-pregnene-20-carboxyl-CoA. 3-Oxo-4,17-pregnadiene-20-carboxyl-CoA + H2O <=> 17-Hydroxy-3-oxo-4-pregnene-20-carboxyl-CoA (R13473, EC 4.2.1.-). Catalysed by 3-oxo-4,17-pregnadiene-20-carboxyl-CoA hydratase alpha subunit: AOZ06_42880; 3-oxo-4,17-pregnadiene-20-carboxyl-CoA hydratase beta subunit: AOZ06_42875.
- 17-Hydroxy-3-oxo-4-pregnene-20-carboxyl-CoA <=> Androstenedione. 17-Hydroxy-3-oxo-4-pregnene-20-carboxyl-CoA <=> Androstenedione + Propanoyl-CoA (R13474, EC 4.1.3.-). Catalysed by 17-hydroxy-3-oxo-4-pregnene-20-carboxyl-CoA lyase: AOZ06_42870.
- (2E)-3-[(3aS,4S,5R,7aS)-5-Hydroxy-7a-methyl-1-oxooctahydro-1H-inden-4-yl]prop-2-enoyl-CoA <=> 3-[(3aS,4S,5R,7aS)-5-Hydroxy-7a-methyl-1-oxooctahydro-1H-inden-4-yl]-3-hydroxypropanoyl-CoA. (2E)-3-[(3aS,4S,5R,7aS)-5-Hydroxy-7a-methyl-1-oxooctahydro-1H-inden-4-yl]prop-2-enoyl-CoA + H2O <=> 3-[(3aS,4S,5R,7aS)-5-Hydroxy-7a-methyl-1-oxooctahydro-1H-inden-4-yl]-3-hydroxypropanoyl-CoA (R13477, EC 4.2.1.-). Catalysed by enoyl-CoA hydratase: AOZ06_45480.
- 3-[(3aS,4S,5R,7aS)-5-Hydroxy-7a-methyl-1-oxooctahydro-1H-inden-4-yl]-3-oxopropanoyl-CoA <=> (3aS,4S,5R,7aS)-5-Hydroxy-7a-methyl-1-oxooctahydro-1H-indene-4-carboxyl-CoA + Acetyl-CoA. 3-[(3aS,4S,5R,7aS)-5-Hydroxy-7a-methyl-1-oxooctahydro-1H-inden-4-yl]-3-oxopropanoyl-CoA + CoA <=> (3aS,4S,5R,7aS)-5-Hydroxy-7a-methyl-1-oxooctahydro-1H-indene-4-carboxyl-CoA + Acetyl-CoA (R13479, EC 2.3.1.16). Catalysed by acetyl-CoA acyltransferase: AOZ06_42525, AOZ06_42685, AOZ06_08790, AOZ06_14785, AOZ06_36575.
- (3aS,4S,5R,7aS)-5-Hydroxy-7a-methyl-1-oxooctahydro-1H-indene-4-carboxyl-CoA <=> (7aS)-7a-Methyl-1,5-dioxo-2,3,5,6,7,7a-hexahydro-1H-indene-4-carboxyl-CoA (R13480). Catalysed by hydroxylacyl dehydrogenase: AOZ06_42695; acyl-CoA dehydrogenase: AOZ06_42560.
- (3R)-2-(2-carboxyethyl)-3-methyl-6-oxocyclohex-1-ene-1-carboxyl-CoA <=> 9-Carboxy-6-methyl-3,7-dioxononanoyl-CoA. (3R)-2-(2-carboxyethyl)-3-methyl-6-oxocyclohex-1-ene-1-carboxyl-CoA + H2O <=> 9-Carboxy-6-methyl-3,7-dioxononanoyl-CoA (R13482, EC 4.1.-.-). Catalysed by COCHEA-CoA hydrolase alpha subunit: AOZ06_42550; COCHEA-CoA hydrolase beta subunit: AOZ06_42555.
- 9-Carboxy-6-methyl-3,7-dioxononanoyl-CoA <=> 7-Carboxy-4-methyl-5-oxoheptanoyl-CoA. 9-Carboxy-6-methyl-3,7-dioxononanoyl-CoA + CoA <=> 7-Carboxy-4-methyl-5-oxoheptanoyl-CoA + Acetyl-CoA (R13483, EC 2.3.1.16). Catalysed by acetyl-CoA acyltransferase: AOZ06_42525, AOZ06_42685, AOZ06_08790, AOZ06_14785, AOZ06_36575.
- Guanidine <=> Carboxyguanidine. ATP + Guanidine + HCO3- <=> ADP + Orthophosphate + Carboxyguanidine (R13626, EC 6.3.4.26). Catalysed by urea/guanidine carboxylase: AOZ06_22205.
- Carboxyguanidine <=> Urea-1-carboxylate. Carboxyguanidine + H2O <=> Urea-1-carboxylate + Ammonia (R13628, EC 3.5.1.140). Catalysed by carboxyguanidine deiminase: AOZ06_22195; carboxyguanidine deiminase: AOZ06_22200.

## Other genes on the map
- AOZ06_08810: carnitine dehydratase [K01796; EC 5.1.99.4]
- AOZ06_47520: carnitine dehydratase [K01796; EC 5.1.99.4]
- AOZ06_12000: 5-keto-4-deoxyuronate isomerase [K01815; EC 5.3.1.17]
- AOZ06_07400: dimethyl sulfone monooxygenase SfnG [K17228; EC 1.14.14.35]
- AOZ06_42890: hypothetical protein [K22821; EC 1.3.99.-]
- AOZ06_42885: acyl-CoA dehydrogenase [K22822; EC 1.3.99.-]
- AOZ06_42860: 3-alpha,7-alpha, 12-alpha-trihydroxy-5-beta-cholest-24-enoyl-CoA hydratase [K28218; EC 4.2.1.-]
- AOZ06_42700: acyl-CoA dehydrogenase [K28222; EC 1.3.99.-]
- AOZ06_42535: short-chain dehydrogenase [K28225; EC 1.1.-.-]
- AOZ06_42545: enoyl-CoA hydratase [K28227; EC 4.1.-.-]
- AOZ06_42715: acyl-CoA dehydrogenase [K28230; EC 1.3.99.-]
- AOZ06_42720: acyl-CoA dehydrogenase [K28231; EC 1.3.99.-]
- AOZ06_42710: enoyl-CoA hydratase [K28232; EC 4.2.1.-]

## Modules complete in this genome
- Ectoine biosynthesis, aspartate => ectoine (M00033)
- Pentose phosphate pathway (Pentose phosphate cycle) (M00004)
- Pentose phosphate pathway, oxidative phase, glucose-6P => ribulose-5P (M00006)
- Pentose phosphate pathway, non-oxidative phase, fructose-6P => ribose-5P (M00007)
- Entner-Doudoroff pathway, glucose-6P => glyceraldehyde-3P + pyruvate (M00008)
- Assimilatory sulfate reduction, sulfate => H2S (M00176)
- Dissimilatory nitrate reduction, nitrate => ammonia (M00530)

## Related pathways
- Glycolysis / Gluconeogenesis; Citrate cycle (TCA cycle); Pentose phosphate pathway; Fructose and mannose metabolism; Ascorbate and aldarate metabolism; Purine metabolism; Glycine, serine and threonine metabolism; Lysine biosynthesis; Lysine degradation; Tyrosine metabolism; Phenylalanine metabolism; Chlorocyclohexane and chlorobenzene degradation; Benzoate degradation; Fluorobenzoate degradation; Inositol phosphate metabolism; Pyruvate metabolism; Dioxin degradation; Xylene degradation; Toluene degradation; Chloroalkane and chloroalkene degradation; Naphthalene degradation; Aminobenzoate degradation; Glyoxylate and dicarboxylate metabolism; Styrene degradation; Methane metabolism; Vitamin B6 metabolism; Nicotinate and nicotinamide metabolism; Atrazine degradation; Limonene degradation; Pinene, camphor and geraniol degradation; Nitrogen metabolism; Sulfur metabolism; Caprolactam degradation; Steroid degradation
